Intracellular demand in an organism or community that the file does not name
Subsystem of JX_bin_33_pep (JianfengLiu1/Biohydrogen_GEMs_iMeta), a genome-scale metabolic model of an organism or community that the file does not name. It holds 1 reaction.
The model file names no subsystems; reactions are grouped by the subsystem or pathway that their identifiers have in BiGG, VMH, KEGG or MetaCyc, so a group may be only a fragment of its pathway.

Boundary reactions, cytosol, leaves the system: 4-Hydroxy-benzyl alcohol.